Fatty acid degradation in Saccharomyces cerevisiae S288C
Subsystem of Model Exported from COBRA Toolbox (hongzhonglu/yeast_GEM_multi_omics_analysis), a genome-scale metabolic model of Saccharomyces cerevisiae S288C. It holds 14 reactions and 4 genes.

reaction | equation | compartment | EC | gene rule | PMID
r_0103: acetyl-CoA C-acetyltransferase | 2 acetyl-CoA <=> acetoacetyl-CoA + CoA | cytoplasm | - | ERG10 | -
r_0104: acetyl-CoA C-acetyltransferase | 2 acetyl-CoA <=> acetoacetyl-CoA + CoA | cytoplasm | - | ERG10 | -
r_2242: acyl-CoA oxidase (palmitoleoyl-CoA) | 4 H+ + oxygen + palmitoleoyl-CoA(4-) => hydrogen peroxide + trans-2,cis-9-hexadecadienoyl-CoA | cytoplasm | - | POX1 | -
r_2260: 2-enoyl-CoA hydratase (3-hydroxy-cis-hexadec-9-enoyl-CoA) | H2O + trans-2,cis-9-hexadecadienoyl-CoA => (R)-3-hydroxy-cis-hexadec-9-enoyl-CoA | cytoplasm | - | FOX2 | -
r_2277: 3-hydroxyacyl-CoA dehydrogenase (3-oxo-cis-hexadec-9-enoyl-CoA) | NAD + (R)-3-hydroxy-cis-hexadec-9-enoyl-CoA => H+ + NADH + 3-oxo-cis-hexadec-9-enoyl-CoA | cytoplasm | - | FOX2 | -
r_2289: acetyl-CoA C-acyltransferase (cis-tetradec-7-enoyl-CoA) | CoA + 3-oxo-cis-hexadec-9-enoyl-CoA => acetyl-CoA + cis-tetradec-7-enoyl-CoA | cytoplasm | - | POT1 | -
r_2243: acyl-CoA oxidase (cis-tetradec-7-enoyl-CoA) | oxygen + cis-tetradec-7-enoyl-CoA => hydrogen peroxide + trans-2,cis-7-tetradecadienoyl-CoA | cytoplasm | - | POX1 | -
r_2261: 2-enoyl-CoA hydratase (3-hydroxy-cis-tetradec-7-enoyl-CoA) | H2O + trans-2,cis-7-tetradecadienoyl-CoA => (R)-3-hydroxy-cis-tetradec-7-enoyl-CoA | cytoplasm | - | FOX2 | -
r_2278: 3-hydroxyacyl-CoA dehydrogenase (3-oxo-cis-tetradec-7-enoyl-CoA) | NAD + (R)-3-hydroxy-cis-tetradec-7-enoyl-CoA => H+ + NADH + 3-oxo-cis-tetradec-7-enoyl-CoA | cytoplasm | - | FOX2 | -
r_2290: acetyl-CoA C-acyltransferase (cis-dodec-5-enoyl-CoA) | CoA + 3-oxo-cis-tetradec-7-enoyl-CoA => acetyl-CoA + cis-dodec-5-enoyl-CoA | cytoplasm | - | POT1 | -
r_2244: acyl-CoA oxidase (cis-dodec-5-enoyl-CoA) | oxygen + cis-dodec-5-enoyl-CoA => hydrogen peroxide + trans-2,cis-5-dodecadienoyl-CoA | cytoplasm | - | POX1 | -
r_2262: 2-enoyl-CoA hydratase (3-hydroxy-cis-dodec-5-enoyl-CoA) | H2O + trans-2,cis-5-dodecadienoyl-CoA => (R)-3-hydroxy-cis-dodec-5-enoyl-CoA | cytoplasm | - | FOX2 | -
r_2279: 3-hydroxyacyl-CoA dehydrogenase (3-oxo-cis-dodec-5-enoyl-CoA) | NAD + (R)-3-hydroxy-cis-dodec-5-enoyl-CoA => H+ + NADH + 3-oxo-cis-dodec-5-enoyl-CoA | cytoplasm | - | FOX2 | -
r_2291: acetyl-CoA C-acyltransferase (cis-dec-3-enoyl-CoA) | CoA + 3-oxo-cis-dodec-5-enoyl-CoA => acetyl-CoA + cis-dec-3-enoyl-CoA | cytoplasm | - | POT1 | -

Genes: ERG10, POX1, FOX2, POT1